Transport of unknown mechanism in an organism or community that the file does not name
Subsystem of SRR9220364.asm1 (Gibbons-Lab/2021_microbiome_course_data), a genome-scale metabolic model of an organism or community that the file does not name. It holds 6 reactions.
The model file names no subsystems; reactions are grouped by the subsystem or pathway that their identifiers have in BiGG, VMH, KEGG or MetaCyc, so a group may be only a fragment of its pathway.

1. Acetamide transport, extracellular
   Acetamide [extracellular space] → Acetamide [cytosol]
   MetaNetX MNXR95496

2. Release of biotin across the basolatral membrane
   Biotin [cytosol] ⇌ Biotin [extracellular space]
   Rhea 28458, 28459; MetaNetX MNXR96333

3. DHPt
   4,5-dihydroxy-2,3-pentanedione [cytosol] → 4,5-dihydroxy-2,3-pentanedione [extracellular space]

4. IBTOLt
   Isobutanol [cytosol] → Isobutanol [extracellular space]

5. Transport of (R)-Pantothenate
   (R)-Pantothenate [extracellular space] ⇌ (R)-Pantothenate [cytosol]
   Rhea 34975, 34976; MetaNetX MNXR103051

6. Thiamine transprot (passive - red blood cell)
   Thiamin [extracellular space] ⇌ Thiamin [cytosol]
   MetaNetX MNXR131128